filtered-Reactions.tbl (DriesClose/Validation-PaRMMoSaHN): ubiquinol-9 biosynthesis (prokaryotic)
Organism: an organism or community that the file does not name
4 reactions and 1 gene.

1. rxn03391 (rxn03391_c0), EC 2.1.1.201
   S-Adenosyl-L-methionine + 2-Hexaprenyl-6-methoxy-1,4-benzoquinone -> H+ + S-Adenosyl-homocysteine + 2-Hexaprenyl-3-methyl-6-methoxy-1,4-benzoquinone  (cytosol)
   Genes: KDHFCO_03975

2. rxn03397_c0, EC 2.1.1.201
   S-Adenosyl-L-methionine + 2-Octaprenyl-6-methoxy-1,4-benzoquinone -> H+ + S-Adenosyl-homocysteine + 2-Octaprenyl-3-methyl-6-methoxy-1,4-benzoquinone  (cytosol)
   Genes: KDHFCO_03975

3. 2-Octaprenyl-6-methoxy-benzoquinol methylase (rxn09039_c0), EC 2.1.1.201
   S-Adenosyl-L-methionine + 2-Octaprenyl-6-methoxy-1,4-benzoquinol -> H+ + S-Adenosyl-homocysteine + 2-Octaprenyl3-methyl-6-methoxy- 1,4-benzoquinol  (cytosol)
   Genes: KDHFCO_03975

4. R08774 (rxn15783_c0), EC 2.1.1.201
   S-Adenosyl-L-methionine + 2-Polyprenyl-6-methoxy-1,4-benzoquinone -> H+ + S-Adenosyl-homocysteine + 2-Polyprenyl-3-methyl-6-methoxy-1,4-benzoquinone  (cytosol)
   Genes: KDHFCO_03975